Carbon fixation in photosynthetic organisms in Lactiplantibacillus plantarum
Subsystem of Lactobacillus plantarum strain CNW10 (Tjmoutinho/Lactobacillus), a genome-scale metabolic model of Lactiplantibacillus plantarum. It holds 4 reactions and 6 genes.
The model file names no subsystems; reactions are grouped by the subsystem or pathway that their identifiers have in BiGG, VMH, KEGG or MetaCyc, so a group may be only a fragment of its pathway.

reaction | equation | compartment | EC | gene rule | PMID
Sedoheptulose 1,7-bisphosphate D-glyceraldehyde-3-phosphate-lyase | Sedoheptulose 1,7-bisphosphate <-> Glycerone-phosphate + D-Erythrose4-phosphate | cytosol | 4.1.2.-, 4.1.2.13 | 1590_._202_._peg_._2119 | -
D-Fructose 6-phosphate:D-glyceraldehyde-3-phosphate glycolaldehyde transferase | D-fructose-6-phosphate + Glyceraldehyde3-phosphate <-> D-Xylulose5-phosphate + D-Erythrose4-phosphate | cytosol | 2.2.1.1 | 1590_._202_._peg_._683 or 1590_._202_._peg_._833 | -
Sedoheptulose 1,7-bisphosphate 1-phosphohydrolase | H2O + Sedoheptulose 1,7-bisphosphate -> Phosphate + Sedoheptulose7-phosphate | cytosol | 3.1.3.11, 3.1.3.37 | 1590_._202_._peg_._2267 | -
D-fructose-6-phosphate D-erythrose-4-phosphate-lyase (adding phosphate; acetyl-phosphate-forming) | Phosphate + D-fructose-6-phosphate -> H2O + Acetylphosphate + D-Erythrose4-phosphate | cytosol | 4.1.2.22 | 1590_._202_._peg_._242 or 1590_._202_._peg_._671 | -